One subsystem of 74426.0 (lanl/friendlyNets), a genome-scale metabolic model of Collinsella aerofaciens: 3 reactions.
The model file names no subsystems; reactions are grouped by the subsystem or pathway that their identifiers have in BiGG, VMH, KEGG or MetaCyc, so a group may be only a fragment of its pathway.

1. RXN-8629, EC 1.8.1.4
   DIHYDROLIPOYL-GCVH + NAD → PROTEIN-LIPOYLLYSINE + NADH + H+  (cytosol)

2. glycine:H-protein-lipoyllysine oxidoreductase (decarboxylating, acceptor-amino-methylating), EC 1.4.4.2
   Glycine + H+ + PROTEIN-LIPOYLLYSINE → CO2 + AMINOMETHYLDIHYDROLIPOYL-GCVH  (cytosol)

3. [protein]-8-S-aminomethyldihydrolipoyllysine:tetrahydrofolate aminomethyltransferase (ammonia-forming), EC 2.1.2.10
   AMINOMETHYLDIHYDROLIPOYL-GCVH + Tetrahydrofolate → NH3 + 5-10-Methylenetetrahydrofolate + DIHYDROLIPOYL-GCVH  (cytosol)

Subsystem: glycine biosynthesis II